One subsystem of iML1515_TRBA (SchubertP/DeleteriousGenes), a genome-scale metabolic model of Escherichia coli str. K-12 substr. MG1655: 69 reactions and 19 genes.
The model file names no subsystems; reactions are grouped by the subsystem or pathway that their identifiers have in BiGG, VMH, KEGG or MetaCyc, so a group may be only a fragment of its pathway.

- 2 Undecaprenyl-diphospho-N-acetylmuramoyl-(N-acetylglucosamine)-L-ala-D-glu-meso-2,6-diaminopimeloyl-D-ala-D-ala [cytosol] → 2 H+ [cytosol] + Two linked disacharide pentapeptide murein units (uncrosslinked, middle of chain) [periplasm] + 2 Undecaprenyl diphosphate [cytosol] + flux forward coupling for R_MPTG [cytosol] + fwd efficiency MPTG_iso1_enzyme [cytosol]. Murein polymerizing transglycosylase (iso1), encoded by ftsW and mrcB and murJ.
- Two linked disacharide pentapeptide murein units (uncrosslinked, middle of chain) [periplasm] + Undecaprenyl-diphospho-N-acetylmuramoyl-(N-acetylglucosamine)-L-ala-D-glu-meso-2,6-diaminopimeloyl-D-ala-D-ala [cytosol] → H+ [cytosol] + Three linked disacharide pentapeptide murein units (uncrosslinked, middle of chain) [periplasm] + Undecaprenyl diphosphate [cytosol] + flux forward coupling for R_MPTG2 [cytosol] + fwd efficiency MPTG2_iso1_enzyme [cytosol]. Murein polymerizing transglycosylase 2 (three linked units) (iso1), encoded by ftsW and mrcB and murJ.
- Three linked disacharide pentapeptide murein units (uncrosslinked, middle of chain) [periplasm] → 2 D-Alanine [periplasm] + Three disacharide linked murein units (pentapeptide crosslinked tetrapeptide (A2pm->D-ala) tetrapeptide corsslinked tetrapeptide (A2pm->D-ala)) (middle of chain) [periplasm] + flux forward coupling for R_MCTP2App [cytosol] + fwd efficiency MCTP2App_iso1_enzyme [cytosol]. Murein crosslinking transpeptidase 1A:(A2pm->D-ala) (periplasm) (iso1), encoded by ftsI and mrcB and mrdA.
- H2O [periplasm] + Three disacharide linked murein units (pentapeptide crosslinked tetrapeptide (A2pm->D-ala) tetrapeptide corsslinked tetrapeptide (A2pm->D-ala)) (middle of chain) [periplasm] → D-Alanine [periplasm] + Three disacharide linked murein units (tetrapeptide crosslinked tetrapeptide (A2pm->D-ala) & tetrapeptide corsslinked tetrapeptide (A2pm->D-ala)) (middle of chain) [periplasm] + flux forward coupling for R_MDDCP2pp [cytosol] + fwd efficiency MDDCP2pp_iso1_enzyme [cytosol]. Murein D,D-carboxypeptidase (murein5px4px4p) (periplasm) (iso1) (EC 3.4.16.4), encoded by ampH.
- H2O [periplasm] + Three disacharide linked murein units (pentapeptide crosslinked tetrapeptide (A2pm->D-ala) tetrapeptide corsslinked tetrapeptide (A2pm->D-ala)) (middle of chain) [periplasm] → D-Alanine [periplasm] + Three disacharide linked murein units (tetrapeptide crosslinked tetrapeptide (A2pm->D-ala) & tetrapeptide corsslinked tetrapeptide (A2pm->D-ala)) (middle of chain) [periplasm] + flux forward coupling for R_MDDCP2pp [cytosol] + fwd efficiency MDDCP2pp_iso2_enzyme [cytosol]. Murein D,D-carboxypeptidase (murein5px4px4p) (periplasm) (iso2) (EC 3.4.16.4), encoded by dacA.
- H2O [periplasm] + Three disacharide linked murein units (pentapeptide crosslinked tetrapeptide (A2pm->D-ala) tetrapeptide corsslinked tetrapeptide (A2pm->D-ala)) (middle of chain) [periplasm] → D-Alanine [periplasm] + Three disacharide linked murein units (tetrapeptide crosslinked tetrapeptide (A2pm->D-ala) & tetrapeptide corsslinked tetrapeptide (A2pm->D-ala)) (middle of chain) [periplasm] + flux forward coupling for R_MDDCP2pp [cytosol] + fwd efficiency MDDCP2pp_iso3_enzyme [cytosol]. Murein D,D-carboxypeptidase (murein5px4px4p) (periplasm) (iso3) (EC 3.4.16.4), encoded by dacC.
- H2O [periplasm] + Three disacharide linked murein units (pentapeptide crosslinked tetrapeptide (A2pm->D-ala) tetrapeptide corsslinked tetrapeptide (A2pm->D-ala)) (middle of chain) [periplasm] → D-Alanine [periplasm] + Three disacharide linked murein units (tetrapeptide crosslinked tetrapeptide (A2pm->D-ala) & tetrapeptide corsslinked tetrapeptide (A2pm->D-ala)) (middle of chain) [periplasm] + flux forward coupling for R_MDDCP2pp [cytosol] + fwd efficiency MDDCP2pp_iso4_enzyme [cytosol]. Murein D,D-carboxypeptidase (murein5px4px4p) (periplasm) (iso4) (EC 3.4.16.4), encoded by dacD.
- H2O [periplasm] + Three disacharide linked murein units (pentapeptide crosslinked tetrapeptide (A2pm->D-ala) tetrapeptide corsslinked tetrapeptide (A2pm->D-ala)) (middle of chain) [periplasm] → D-Alanine [periplasm] + Three disacharide linked murein units (tetrapeptide crosslinked tetrapeptide (A2pm->D-ala) & tetrapeptide corsslinked tetrapeptide (A2pm->D-ala)) (middle of chain) [periplasm] + flux forward coupling for R_MDDCP2pp [cytosol] + fwd efficiency MDDCP2pp_iso5_enzyme [cytosol]. Murein D,D-carboxypeptidase (murein5px4px4p) (periplasm) (iso5) (EC 3.4.16.4), encoded by yfeW.
- H2O [periplasm] + Three disacharide linked murein units (pentapeptide crosslinked tetrapeptide (A2pm->D-ala) tetrapeptide corsslinked tetrapeptide (A2pm->D-ala)) (middle of chain) [periplasm] → D-Alanine [periplasm] + Three disacharide linked murein units (tetrapeptide crosslinked tetrapeptide (A2pm->D-ala) & tetrapeptide corsslinked tetrapeptide (A2pm->D-ala)) (middle of chain) [periplasm] + flux forward coupling for R_MDDCP2pp [cytosol] + fwd efficiency MDDCP2pp_iso6_enzyme [cytosol]. Murein D,D-carboxypeptidase (murein5px4px4p) (periplasm) (iso6) (EC 3.4.16.4), encoded by dacB.
- Three linked disacharide pentapeptide murein units (uncrosslinked, middle of chain) [periplasm] → 2 D-Alanine [periplasm] + Three disacharide linked murein units (pentapeptide crosslinked tetrapeptide (A2pm->D-ala) tetrapeptide corsslinked tetrapeptide (A2pm->D-ala)) (middle of chain) [periplasm] + flux forward coupling for R_MCTP2App [cytosol] + fwd efficiency MCTP2App_iso2_enzyme [cytosol]. Murein crosslinking transpeptidase 1A:(A2pm->D-ala) (periplasm) (iso2), encoded by ftsI and mrdA and mrcA.
- Two linked disacharide pentapeptide murein units (uncrosslinked, middle of chain) [periplasm] + Undecaprenyl-diphospho-N-acetylmuramoyl-(N-acetylglucosamine)-L-ala-D-glu-meso-2,6-diaminopimeloyl-D-ala-D-ala [cytosol] → H+ [cytosol] + Three linked disacharide pentapeptide murein units (uncrosslinked, middle of chain) [periplasm] + Undecaprenyl diphosphate [cytosol] + flux forward coupling for R_MPTG2 [cytosol] + fwd efficiency MPTG2_iso2_enzyme [cytosol]. Murein polymerizing transglycosylase 2 (three linked units) (iso2), encoded by ftsW and murJ and pbpC.
- Two linked disacharide pentapeptide murein units (uncrosslinked, middle of chain) [periplasm] + Undecaprenyl-diphospho-N-acetylmuramoyl-(N-acetylglucosamine)-L-ala-D-glu-meso-2,6-diaminopimeloyl-D-ala-D-ala [cytosol] → H+ [cytosol] + Three linked disacharide pentapeptide murein units (uncrosslinked, middle of chain) [periplasm] + Undecaprenyl diphosphate [cytosol] + flux forward coupling for R_MPTG2 [cytosol] + fwd efficiency MPTG2_iso3_enzyme [cytosol]. Murein polymerizing transglycosylase 2 (three linked units) (iso3), encoded by ftsW and murJ and mtgA.
- Two linked disacharide pentapeptide murein units (uncrosslinked, middle of chain) [periplasm] + Undecaprenyl-diphospho-N-acetylmuramoyl-(N-acetylglucosamine)-L-ala-D-glu-meso-2,6-diaminopimeloyl-D-ala-D-ala [cytosol] → H+ [cytosol] + Three linked disacharide pentapeptide murein units (uncrosslinked, middle of chain) [periplasm] + Undecaprenyl diphosphate [cytosol] + flux forward coupling for R_MPTG2 [cytosol] + fwd efficiency MPTG2_iso4_enzyme [cytosol]. Murein polymerizing transglycosylase 2 (three linked units) (iso4), encoded by ftsW and murJ and mrcA.
- Two linked disacharide pentapeptide murein units (uncrosslinked, middle of chain) [periplasm] → D-Alanine [periplasm] + Two disacharide linked murein units, pentapeptide crosslinked tetrapeptide (A2pm->D-ala) (middle of chain) [periplasm] + flux forward coupling for R_MCTP1App [cytosol] + fwd efficiency MCTP1App_iso1_enzyme [cytosol]. Murein crosslinking transpeptidase 1A:(A2pm->D-ala) (periplasm) (iso1), encoded by ftsI and mrcB and mrdA.
- H2O [periplasm] + Two disacharide linked murein units, pentapeptide crosslinked tetrapeptide (A2pm->D-ala) (middle of chain) [periplasm] → D-Alanine [periplasm] + Two disacharide linked murein units, tetrapeptide corsslinked tetrapeptide (A2pm->D-ala) (middle of chain) [periplasm] + flux forward coupling for R_MDDCP1pp [cytosol] + fwd efficiency MDDCP1pp_iso1_enzyme [cytosol]. Murein D,D-carboxypeptidase (murein5px4p) (periplasm) (iso1) (EC 3.4.16.4), encoded by ampH.
- H2O [periplasm] + Two disacharide linked murein units, pentapeptide crosslinked tetrapeptide (A2pm->D-ala) (middle of chain) [periplasm] → D-Alanine [periplasm] + Two disacharide linked murein units, tetrapeptide corsslinked tetrapeptide (A2pm->D-ala) (middle of chain) [periplasm] + flux forward coupling for R_MDDCP1pp [cytosol] + fwd efficiency MDDCP1pp_iso2_enzyme [cytosol]. Murein D,D-carboxypeptidase (murein5px4p) (periplasm) (iso2) (EC 3.4.16.4), encoded by dacA.
- H2O [periplasm] + Two disacharide linked murein units, pentapeptide crosslinked tetrapeptide (A2pm->D-ala) (middle of chain) [periplasm] → D-Alanine [periplasm] + Two disacharide linked murein units, tetrapeptide corsslinked tetrapeptide (A2pm->D-ala) (middle of chain) [periplasm] + flux forward coupling for R_MDDCP1pp [cytosol] + fwd efficiency MDDCP1pp_iso3_enzyme [cytosol]. Murein D,D-carboxypeptidase (murein5px4p) (periplasm) (iso3) (EC 3.4.16.4), encoded by dacC.
- H2O [periplasm] + Two disacharide linked murein units, pentapeptide crosslinked tetrapeptide (A2pm->D-ala) (middle of chain) [periplasm] → D-Alanine [periplasm] + Two disacharide linked murein units, tetrapeptide corsslinked tetrapeptide (A2pm->D-ala) (middle of chain) [periplasm] + flux forward coupling for R_MDDCP1pp [cytosol] + fwd efficiency MDDCP1pp_iso4_enzyme [cytosol]. Murein D,D-carboxypeptidase (murein5px4p) (periplasm) (iso4) (EC 3.4.16.4), encoded by dacD.
- H2O [periplasm] + Two disacharide linked murein units, pentapeptide crosslinked tetrapeptide (A2pm->D-ala) (middle of chain) [periplasm] → D-Alanine [periplasm] + Two disacharide linked murein units, tetrapeptide corsslinked tetrapeptide (A2pm->D-ala) (middle of chain) [periplasm] + flux forward coupling for R_MDDCP1pp [cytosol] + fwd efficiency MDDCP1pp_iso5_enzyme [cytosol]. Murein D,D-carboxypeptidase (murein5px4p) (periplasm) (iso5) (EC 3.4.16.4), encoded by yfeW.
- H2O [periplasm] + Two disacharide linked murein units, pentapeptide crosslinked tetrapeptide (A2pm->D-ala) (middle of chain) [periplasm] → D-Alanine [periplasm] + Two disacharide linked murein units, tetrapeptide corsslinked tetrapeptide (A2pm->D-ala) (middle of chain) [periplasm] + flux forward coupling for R_MDDCP1pp [cytosol] + fwd efficiency MDDCP1pp_iso6_enzyme [cytosol]. Murein D,D-carboxypeptidase (murein5px4p) (periplasm) (iso6) (EC 3.4.16.4), encoded by dacB.
- H2O [periplasm] + Two disacharide linked murein units, pentapeptide crosslinked tetrapeptide (A2pm->D-ala) (middle of chain) [periplasm] → D-Alanyl-D-alanine [periplasm] + Two disacharide linked murein units, tripeptide crosslinked tetrapeptide (A2pm->D-ala) (middle of chain) [periplasm] + flux forward coupling for R_MLDCP1App [cytosol] + fwd efficiency MLDCP1App_iso1_enzyme [cytosol]. Murein L,D-carboxypeptidase (murein5px4p) (periplasm) (iso1) (EC 3.4.17.13), encoded by ldtB.
- H2O [periplasm] + Two disacharide linked murein units, pentapeptide crosslinked tetrapeptide (A2pm->D-ala) (middle of chain) [periplasm] → D-Alanyl-D-alanine [periplasm] + Two disacharide linked murein units, tripeptide crosslinked tetrapeptide (A2pm->D-ala) (middle of chain) [periplasm] + flux forward coupling for R_MLDCP1App [cytosol] + fwd efficiency MLDCP1App_iso2_enzyme [cytosol]. Murein L,D-carboxypeptidase (murein5px4p) (periplasm) (iso2) (EC 3.4.17.13), encoded by ldtD.
- H2O [periplasm] + Two disacharide linked murein units, pentapeptide crosslinked tetrapeptide (A2pm->D-ala) (middle of chain) [periplasm] → D-Alanyl-D-alanine [periplasm] + Two disacharide linked murein units, tripeptide crosslinked tetrapeptide (A2pm->D-ala) (middle of chain) [periplasm] + flux forward coupling for R_MLDCP1App [cytosol] + fwd efficiency MLDCP1App_iso3_enzyme [cytosol]. Murein L,D-carboxypeptidase (murein5px4p) (periplasm) (iso3) (EC 3.4.17.13), encoded by ldtC.
- H2O [periplasm] + Two disacharide linked murein units, pentapeptide crosslinked tetrapeptide (A2pm->D-ala) (middle of chain) [periplasm] → D-Alanyl-D-alanine [periplasm] + Two disacharide linked murein units, tripeptide crosslinked tetrapeptide (A2pm->D-ala) (middle of chain) [periplasm] + flux forward coupling for R_MLDCP1App [cytosol] + fwd efficiency MLDCP1App_iso4_enzyme [cytosol]. Murein L,D-carboxypeptidase (murein5px4p) (periplasm) (iso4) (EC 3.4.17.13), encoded by ldtE.
- H2O [periplasm] + Two disacharide linked murein units, pentapeptide crosslinked tetrapeptide (A2pm->D-ala) (middle of chain) [periplasm] → D-Alanyl-D-alanine [periplasm] + Two disacharide linked murein units, tripeptide crosslinked tetrapeptide (A2pm->D-ala) (middle of chain) [periplasm] + flux forward coupling for R_MLDCP1App [cytosol] + fwd efficiency MLDCP1App_iso5_enzyme [cytosol]. Murein L,D-carboxypeptidase (murein5px4p) (periplasm) (iso5) (EC 3.4.17.13), encoded by ldtA.
- Two linked disacharide pentapeptide murein units (uncrosslinked, middle of chain) [periplasm] → D-Alanine [periplasm] + Two disacharide linked murein units, pentapeptide crosslinked tetrapeptide (A2pm->D-ala) (middle of chain) [periplasm] + flux forward coupling for R_MCTP1App [cytosol] + fwd efficiency MCTP1App_iso2_enzyme [cytosol]. Murein crosslinking transpeptidase 1A:(A2pm->D-ala) (periplasm) (iso2), encoded by ftsI and mrdA and mrcA.
- Two linked disacharide pentapeptide murein units (uncrosslinked, middle of chain) [periplasm] → D-Alanyl-D-alanine [periplasm] + Two disacharide linked murein units, pentapeptide corsslinked tripeptide (A2pm->A2pm) (middle of chain) [periplasm] + flux forward coupling for R_MCTP1Bpp [cytosol] + fwd efficiency MCTP1Bpp_iso1_enzyme [cytosol]. Murein crosslinking transpeptidase 1B:(A2pm->A2pm) (periplasm) (iso1), encoded by ldtD.
- H2O [periplasm] + Two disacharide linked murein units, pentapeptide corsslinked tripeptide (A2pm->A2pm) (middle of chain) [periplasm] → D-Alanyl-D-alanine [periplasm] + Two disacharide linked murein units, tripeptide crosslinked tripeptide (A2pm->A2pm) (middle of chain) [periplasm] + flux forward coupling for R_MLDCP3App [cytosol] + fwd efficiency MLDCP3App_iso1_enzyme [cytosol]. Murein L,D-carboxypeptidase (murein5px3p) (periplasm) (iso1) (EC 3.4.17.13), encoded by ldtB.
- H2O [periplasm] + Two disacharide linked murein units, pentapeptide corsslinked tripeptide (A2pm->A2pm) (middle of chain) [periplasm] → D-Alanyl-D-alanine [periplasm] + Two disacharide linked murein units, tripeptide crosslinked tripeptide (A2pm->A2pm) (middle of chain) [periplasm] + flux forward coupling for R_MLDCP3App [cytosol] + fwd efficiency MLDCP3App_iso2_enzyme [cytosol]. Murein L,D-carboxypeptidase (murein5px3p) (periplasm) (iso2) (EC 3.4.17.13), encoded by ldtD.
- H2O [periplasm] + Two disacharide linked murein units, pentapeptide corsslinked tripeptide (A2pm->A2pm) (middle of chain) [periplasm] → D-Alanyl-D-alanine [periplasm] + Two disacharide linked murein units, tripeptide crosslinked tripeptide (A2pm->A2pm) (middle of chain) [periplasm] + flux forward coupling for R_MLDCP3App [cytosol] + fwd efficiency MLDCP3App_iso3_enzyme [cytosol]. Murein L,D-carboxypeptidase (murein5px3p) (periplasm) (iso3) (EC 3.4.17.13), encoded by ldtC.
- H2O [periplasm] + Two disacharide linked murein units, pentapeptide corsslinked tripeptide (A2pm->A2pm) (middle of chain) [periplasm] → D-Alanyl-D-alanine [periplasm] + Two disacharide linked murein units, tripeptide crosslinked tripeptide (A2pm->A2pm) (middle of chain) [periplasm] + flux forward coupling for R_MLDCP3App [cytosol] + fwd efficiency MLDCP3App_iso4_enzyme [cytosol]. Murein L,D-carboxypeptidase (murein5px3p) (periplasm) (iso4) (EC 3.4.17.13), encoded by ldtE.
- H2O [periplasm] + Two disacharide linked murein units, pentapeptide corsslinked tripeptide (A2pm->A2pm) (middle of chain) [periplasm] → D-Alanyl-D-alanine [periplasm] + Two disacharide linked murein units, tripeptide crosslinked tripeptide (A2pm->A2pm) (middle of chain) [periplasm] + flux forward coupling for R_MLDCP3App [cytosol] + fwd efficiency MLDCP3App_iso5_enzyme [cytosol]. Murein L,D-carboxypeptidase (murein5px3p) (periplasm) (iso5) (EC 3.4.17.13), encoded by ldtA.
- Two linked disacharide pentapeptide murein units (uncrosslinked, middle of chain) [periplasm] → D-Alanyl-D-alanine [periplasm] + Two disacharide linked murein units, pentapeptide corsslinked tripeptide (A2pm->A2pm) (middle of chain) [periplasm] + flux forward coupling for R_MCTP1Bpp [cytosol] + fwd efficiency MCTP1Bpp_iso2_enzyme [cytosol]. Murein crosslinking transpeptidase 1B:(A2pm->A2pm) (periplasm) (iso2), encoded by ldtE.
- H2O [periplasm] + Two linked disacharide pentapeptide murein units (uncrosslinked, middle of chain) [periplasm] → D-Alanine [periplasm] + Two linked disacharide pentapeptide and tetrapeptide murein units (uncrosslinked, middle of chain) [periplasm] + flux forward coupling for R_MDDCP3pp [cytosol] + fwd efficiency MDDCP3pp_iso1_enzyme [cytosol]. Murein D,D-carboxypeptidase (murein5p5p) (periplasm) (iso1) (EC 3.4.16.4), encoded by ampH.
- H2O [periplasm] + Two linked disacharide pentapeptide and tetrapeptide murein units (uncrosslinked, middle of chain) [periplasm] → D-Alanine [periplasm] + Two linked disacharide tetrapeptide murein units (uncrosslinked, middle of chain) [periplasm] + flux forward coupling for R_MDDCP4pp [cytosol] + fwd efficiency MDDCP4pp_iso1_enzyme [cytosol]. Murein D,D-carboxypeptidase (murein5p4p) (periplasm) (iso1) (EC 3.4.16.4), encoded by ampH.
- H2O [periplasm] + Two linked disacharide tetrapeptide murein units (uncrosslinked, middle of chain) [periplasm] → D-Alanine [periplasm] + Two linked disacharide tetrapeptide and tripeptide murein units (uncrosslinked, middle of chain) [periplasm] + flux forward coupling for R_MLDCP1Bpp [cytosol] + fwd efficiency MLDCP1Bpp_iso1_enzyme [cytosol]. Murein L,D-carboxypeptidase (murein4p4p) (periplasm) (iso1) (EC 3.4.17.13), encoded by ldtB.
- H2O [periplasm] + Two linked disacharide tetrapeptide and tripeptide murein units (uncrosslinked, middle of chain) [periplasm] → D-Alanine [periplasm] + Two linked disacharide tripeptide murein units (uncrosslinked, middle of chain) [periplasm] + flux forward coupling for R_MLDCP2Bpp [cytosol] + fwd efficiency MLDCP2Bpp_iso1_enzyme [cytosol]. Murein L,D-carboxypeptidase (murein4p3p) (periplasm) (iso1) (EC 3.4.17.13), encoded by ldtB.
- H2O [periplasm] + Two linked disacharide tetrapeptide and tripeptide murein units (uncrosslinked, middle of chain) [periplasm] → D-Alanine [periplasm] + Two linked disacharide tripeptide murein units (uncrosslinked, middle of chain) [periplasm] + flux forward coupling for R_MLDCP2Bpp [cytosol] + fwd efficiency MLDCP2Bpp_iso2_enzyme [cytosol]. Murein L,D-carboxypeptidase (murein4p3p) (periplasm) (iso2) (EC 3.4.17.13), encoded by ldtD.
- H2O [periplasm] + Two linked disacharide tetrapeptide and tripeptide murein units (uncrosslinked, middle of chain) [periplasm] → D-Alanine [periplasm] + Two linked disacharide tripeptide murein units (uncrosslinked, middle of chain) [periplasm] + flux forward coupling for R_MLDCP2Bpp [cytosol] + fwd efficiency MLDCP2Bpp_iso3_enzyme [cytosol]. Murein L,D-carboxypeptidase (murein4p3p) (periplasm) (iso3) (EC 3.4.17.13), encoded by ldtC.
- H2O [periplasm] + Two linked disacharide tetrapeptide and tripeptide murein units (uncrosslinked, middle of chain) [periplasm] → D-Alanine [periplasm] + Two linked disacharide tripeptide murein units (uncrosslinked, middle of chain) [periplasm] + flux forward coupling for R_MLDCP2Bpp [cytosol] + fwd efficiency MLDCP2Bpp_iso4_enzyme [cytosol]. Murein L,D-carboxypeptidase (murein4p3p) (periplasm) (iso4) (EC 3.4.17.13), encoded by ldtE.
- H2O [periplasm] + Two linked disacharide tetrapeptide and tripeptide murein units (uncrosslinked, middle of chain) [periplasm] → D-Alanine [periplasm] + Two linked disacharide tripeptide murein units (uncrosslinked, middle of chain) [periplasm] + flux forward coupling for R_MLDCP2Bpp [cytosol] + fwd efficiency MLDCP2Bpp_iso5_enzyme [cytosol]. Murein L,D-carboxypeptidase (murein4p3p) (periplasm) (iso5) (EC 3.4.17.13), encoded by ldtA.
- H2O [periplasm] + Two linked disacharide tetrapeptide murein units (uncrosslinked, middle of chain) [periplasm] → D-Alanine [periplasm] + Two linked disacharide tetrapeptide and tripeptide murein units (uncrosslinked, middle of chain) [periplasm] + flux forward coupling for R_MLDCP1Bpp [cytosol] + fwd efficiency MLDCP1Bpp_iso2_enzyme [cytosol]. Murein L,D-carboxypeptidase (murein4p4p) (periplasm) (iso2) (EC 3.4.17.13), encoded by ldtD.
- H2O [periplasm] + Two linked disacharide tetrapeptide murein units (uncrosslinked, middle of chain) [periplasm] → D-Alanine [periplasm] + Two linked disacharide tetrapeptide and tripeptide murein units (uncrosslinked, middle of chain) [periplasm] + flux forward coupling for R_MLDCP1Bpp [cytosol] + fwd efficiency MLDCP1Bpp_iso3_enzyme [cytosol]. Murein L,D-carboxypeptidase (murein4p4p) (periplasm) (iso3) (EC 3.4.17.13), encoded by ldtC.
- H2O [periplasm] + Two linked disacharide tetrapeptide murein units (uncrosslinked, middle of chain) [periplasm] → D-Alanine [periplasm] + Two linked disacharide tetrapeptide and tripeptide murein units (uncrosslinked, middle of chain) [periplasm] + flux forward coupling for R_MLDCP1Bpp [cytosol] + fwd efficiency MLDCP1Bpp_iso4_enzyme [cytosol]. Murein L,D-carboxypeptidase (murein4p4p) (periplasm) (iso4) (EC 3.4.17.13), encoded by ldtE.
- H2O [periplasm] + Two linked disacharide tetrapeptide murein units (uncrosslinked, middle of chain) [periplasm] → D-Alanine [periplasm] + Two linked disacharide tetrapeptide and tripeptide murein units (uncrosslinked, middle of chain) [periplasm] + flux forward coupling for R_MLDCP1Bpp [cytosol] + fwd efficiency MLDCP1Bpp_iso5_enzyme [cytosol]. Murein L,D-carboxypeptidase (murein4p4p) (periplasm) (iso5) (EC 3.4.17.13), encoded by ldtA.
- H2O [periplasm] + Two linked disacharide pentapeptide and tetrapeptide murein units (uncrosslinked, middle of chain) [periplasm] → D-Alanine [periplasm] + Two linked disacharide tetrapeptide murein units (uncrosslinked, middle of chain) [periplasm] + flux forward coupling for R_MDDCP4pp [cytosol] + fwd efficiency MDDCP4pp_iso2_enzyme [cytosol]. Murein D,D-carboxypeptidase (murein5p4p) (periplasm) (iso2) (EC 3.4.16.4), encoded by dacA.
- H2O [periplasm] + Two linked disacharide pentapeptide and tetrapeptide murein units (uncrosslinked, middle of chain) [periplasm] → D-Alanine [periplasm] + Two linked disacharide tetrapeptide murein units (uncrosslinked, middle of chain) [periplasm] + flux forward coupling for R_MDDCP4pp [cytosol] + fwd efficiency MDDCP4pp_iso3_enzyme [cytosol]. Murein D,D-carboxypeptidase (murein5p4p) (periplasm) (iso3) (EC 3.4.16.4), encoded by dacC.
- H2O [periplasm] + Two linked disacharide pentapeptide and tetrapeptide murein units (uncrosslinked, middle of chain) [periplasm] → D-Alanine [periplasm] + Two linked disacharide tetrapeptide murein units (uncrosslinked, middle of chain) [periplasm] + flux forward coupling for R_MDDCP4pp [cytosol] + fwd efficiency MDDCP4pp_iso4_enzyme [cytosol]. Murein D,D-carboxypeptidase (murein5p4p) (periplasm) (iso4) (EC 3.4.16.4), encoded by dacD.
- H2O [periplasm] + Two linked disacharide pentapeptide and tetrapeptide murein units (uncrosslinked, middle of chain) [periplasm] → D-Alanine [periplasm] + Two linked disacharide tetrapeptide murein units (uncrosslinked, middle of chain) [periplasm] + flux forward coupling for R_MDDCP4pp [cytosol] + fwd efficiency MDDCP4pp_iso5_enzyme [cytosol]. Murein D,D-carboxypeptidase (murein5p4p) (periplasm) (iso5) (EC 3.4.16.4), encoded by yfeW.
- H2O [periplasm] + Two linked disacharide pentapeptide and tetrapeptide murein units (uncrosslinked, middle of chain) [periplasm] → D-Alanine [periplasm] + Two linked disacharide tetrapeptide murein units (uncrosslinked, middle of chain) [periplasm] + flux forward coupling for R_MDDCP4pp [cytosol] + fwd efficiency MDDCP4pp_iso6_enzyme [cytosol]. Murein D,D-carboxypeptidase (murein5p4p) (periplasm) (iso6) (EC 3.4.16.4), encoded by dacB.
- H2O [periplasm] + Two linked disacharide pentapeptide murein units (uncrosslinked, middle of chain) [periplasm] → D-Alanine [periplasm] + Two linked disacharide pentapeptide and tetrapeptide murein units (uncrosslinked, middle of chain) [periplasm] + flux forward coupling for R_MDDCP3pp [cytosol] + fwd efficiency MDDCP3pp_iso2_enzyme [cytosol]. Murein D,D-carboxypeptidase (murein5p5p) (periplasm) (iso2) (EC 3.4.16.4), encoded by dacA.
- H2O [periplasm] + Two linked disacharide pentapeptide murein units (uncrosslinked, middle of chain) [periplasm] → D-Alanine [periplasm] + Two linked disacharide pentapeptide and tetrapeptide murein units (uncrosslinked, middle of chain) [periplasm] + flux forward coupling for R_MDDCP3pp [cytosol] + fwd efficiency MDDCP3pp_iso3_enzyme [cytosol]. Murein D,D-carboxypeptidase (murein5p5p) (periplasm) (iso3) (EC 3.4.16.4), encoded by dacC.
- H2O [periplasm] + Two linked disacharide pentapeptide murein units (uncrosslinked, middle of chain) [periplasm] → D-Alanine [periplasm] + Two linked disacharide pentapeptide and tetrapeptide murein units (uncrosslinked, middle of chain) [periplasm] + flux forward coupling for R_MDDCP3pp [cytosol] + fwd efficiency MDDCP3pp_iso4_enzyme [cytosol]. Murein D,D-carboxypeptidase (murein5p5p) (periplasm) (iso4) (EC 3.4.16.4), encoded by dacD.
- H2O [periplasm] + Two linked disacharide pentapeptide murein units (uncrosslinked, middle of chain) [periplasm] → D-Alanine [periplasm] + Two linked disacharide pentapeptide and tetrapeptide murein units (uncrosslinked, middle of chain) [periplasm] + flux forward coupling for R_MDDCP3pp [cytosol] + fwd efficiency MDDCP3pp_iso5_enzyme [cytosol]. Murein D,D-carboxypeptidase (murein5p5p) (periplasm) (iso5) (EC 3.4.16.4), encoded by yfeW.
- H2O [periplasm] + Two linked disacharide pentapeptide murein units (uncrosslinked, middle of chain) [periplasm] → D-Alanine [periplasm] + Two linked disacharide pentapeptide and tetrapeptide murein units (uncrosslinked, middle of chain) [periplasm] + flux forward coupling for R_MDDCP3pp [cytosol] + fwd efficiency MDDCP3pp_iso6_enzyme [cytosol]. Murein D,D-carboxypeptidase (murein5p5p) (periplasm) (iso6) (EC 3.4.16.4), encoded by dacB.
- H2O [periplasm] + Two linked disacharide pentapeptide murein units (uncrosslinked, middle of chain) [periplasm] → D-Alanyl-D-alanine [periplasm] + Two linked disacharide pentapeptide and tripeptide murein units (uncrosslinked, middle of chain) [periplasm] + flux forward coupling for R_MLDCP2App [cytosol] + fwd efficiency MLDCP2App_iso1_enzyme [cytosol]. Murein L,D-carboxypeptidase (murein5p5p) (periplasm) (iso1) (EC 3.4.17.13), encoded by ldtB.
- H2O [periplasm] + Two linked disacharide pentapeptide and tripeptide murein units (uncrosslinked, middle of chain) [periplasm] → D-Alanine [periplasm] + Two linked disacharide tetrapeptide and tripeptide murein units (uncrosslinked, middle of chain) [periplasm] + flux forward coupling for R_MDDCP5pp [cytosol] + fwd efficiency MDDCP5pp_iso1_enzyme [cytosol]. Murein D,D-carboxypeptidase (murein5p3p) (periplasm) (iso1) (EC 3.4.16.4), encoded by ampH.
- H2O [periplasm] + Two linked disacharide pentapeptide and tripeptide murein units (uncrosslinked, middle of chain) [periplasm] → D-Alanine [periplasm] + Two linked disacharide tetrapeptide and tripeptide murein units (uncrosslinked, middle of chain) [periplasm] + flux forward coupling for R_MDDCP5pp [cytosol] + fwd efficiency MDDCP5pp_iso2_enzyme [cytosol]. Murein D,D-carboxypeptidase (murein5p3p) (periplasm) (iso2) (EC 3.4.16.4), encoded by dacA.
- H2O [periplasm] + Two linked disacharide pentapeptide and tripeptide murein units (uncrosslinked, middle of chain) [periplasm] → D-Alanine [periplasm] + Two linked disacharide tetrapeptide and tripeptide murein units (uncrosslinked, middle of chain) [periplasm] + flux forward coupling for R_MDDCP5pp [cytosol] + fwd efficiency MDDCP5pp_iso3_enzyme [cytosol]. Murein D,D-carboxypeptidase (murein5p3p) (periplasm) (iso3) (EC 3.4.16.4), encoded by dacC.
- H2O [periplasm] + Two linked disacharide pentapeptide and tripeptide murein units (uncrosslinked, middle of chain) [periplasm] → D-Alanine [periplasm] + Two linked disacharide tetrapeptide and tripeptide murein units (uncrosslinked, middle of chain) [periplasm] + flux forward coupling for R_MDDCP5pp [cytosol] + fwd efficiency MDDCP5pp_iso4_enzyme [cytosol]. Murein D,D-carboxypeptidase (murein5p3p) (periplasm) (iso4) (EC 3.4.16.4), encoded by dacD.
- H2O [periplasm] + Two linked disacharide pentapeptide and tripeptide murein units (uncrosslinked, middle of chain) [periplasm] → D-Alanine [periplasm] + Two linked disacharide tetrapeptide and tripeptide murein units (uncrosslinked, middle of chain) [periplasm] + flux forward coupling for R_MDDCP5pp [cytosol] + fwd efficiency MDDCP5pp_iso5_enzyme [cytosol]. Murein D,D-carboxypeptidase (murein5p3p) (periplasm) (iso5) (EC 3.4.16.4), encoded by yfeW.
- H2O [periplasm] + Two linked disacharide pentapeptide and tripeptide murein units (uncrosslinked, middle of chain) [periplasm] → D-Alanine [periplasm] + Two linked disacharide tetrapeptide and tripeptide murein units (uncrosslinked, middle of chain) [periplasm] + flux forward coupling for R_MDDCP5pp [cytosol] + fwd efficiency MDDCP5pp_iso6_enzyme [cytosol]. Murein D,D-carboxypeptidase (murein5p3p) (periplasm) (iso6) (EC 3.4.16.4), encoded by dacB.
- H2O [periplasm] + Two linked disacharide pentapeptide murein units (uncrosslinked, middle of chain) [periplasm] → D-Alanyl-D-alanine [periplasm] + Two linked disacharide pentapeptide and tripeptide murein units (uncrosslinked, middle of chain) [periplasm] + flux forward coupling for R_MLDCP2App [cytosol] + fwd efficiency MLDCP2App_iso2_enzyme [cytosol]. Murein L,D-carboxypeptidase (murein5p5p) (periplasm) (iso2) (EC 3.4.17.13), encoded by ldtD.
- H2O [periplasm] + Two linked disacharide pentapeptide murein units (uncrosslinked, middle of chain) [periplasm] → D-Alanyl-D-alanine [periplasm] + Two linked disacharide pentapeptide and tripeptide murein units (uncrosslinked, middle of chain) [periplasm] + flux forward coupling for R_MLDCP2App [cytosol] + fwd efficiency MLDCP2App_iso3_enzyme [cytosol]. Murein L,D-carboxypeptidase (murein5p5p) (periplasm) (iso3) (EC 3.4.17.13), encoded by ldtC.
- H2O [periplasm] + Two linked disacharide pentapeptide murein units (uncrosslinked, middle of chain) [periplasm] → D-Alanyl-D-alanine [periplasm] + Two linked disacharide pentapeptide and tripeptide murein units (uncrosslinked, middle of chain) [periplasm] + flux forward coupling for R_MLDCP2App [cytosol] + fwd efficiency MLDCP2App_iso4_enzyme [cytosol]. Murein L,D-carboxypeptidase (murein5p5p) (periplasm) (iso4) (EC 3.4.17.13), encoded by ldtE.
- H2O [periplasm] + Two linked disacharide pentapeptide murein units (uncrosslinked, middle of chain) [periplasm] → D-Alanyl-D-alanine [periplasm] + Two linked disacharide pentapeptide and tripeptide murein units (uncrosslinked, middle of chain) [periplasm] + flux forward coupling for R_MLDCP2App [cytosol] + fwd efficiency MLDCP2App_iso5_enzyme [cytosol]. Murein L,D-carboxypeptidase (murein5p5p) (periplasm) (iso5) (EC 3.4.17.13), encoded by ldtA.
- 2 Undecaprenyl-diphospho-N-acetylmuramoyl-(N-acetylglucosamine)-L-ala-D-glu-meso-2,6-diaminopimeloyl-D-ala-D-ala [cytosol] → 2 H+ [cytosol] + Two linked disacharide pentapeptide murein units (uncrosslinked, middle of chain) [periplasm] + 2 Undecaprenyl diphosphate [cytosol] + flux forward coupling for R_MPTG [cytosol] + fwd efficiency MPTG_iso2_enzyme [cytosol]. Murein polymerizing transglycosylase (iso2), encoded by ftsW and murJ and pbpC.
- 2 Undecaprenyl-diphospho-N-acetylmuramoyl-(N-acetylglucosamine)-L-ala-D-glu-meso-2,6-diaminopimeloyl-D-ala-D-ala [cytosol] → 2 H+ [cytosol] + Two linked disacharide pentapeptide murein units (uncrosslinked, middle of chain) [periplasm] + 2 Undecaprenyl diphosphate [cytosol] + flux forward coupling for R_MPTG [cytosol] + fwd efficiency MPTG_iso3_enzyme [cytosol]. Murein polymerizing transglycosylase (iso3), encoded by ftsW and murJ and mtgA.
- 2 Undecaprenyl-diphospho-N-acetylmuramoyl-(N-acetylglucosamine)-L-ala-D-glu-meso-2,6-diaminopimeloyl-D-ala-D-ala [cytosol] → 2 H+ [cytosol] + Two linked disacharide pentapeptide murein units (uncrosslinked, middle of chain) [periplasm] + 2 Undecaprenyl diphosphate [cytosol] + flux forward coupling for R_MPTG [cytosol] + fwd efficiency MPTG_iso4_enzyme [cytosol]. Murein polymerizing transglycosylase (iso4), encoded by ftsW and murJ and mrcA.

Genes: ampH, dacA, dacC, dacD, yfeW, dacB, ftsW, mrcB, murJ, pbpC, mtgA, mrcA, ftsI, mrdA, ldtD, ldtE, ldtB, ldtC, ldtA

Subsystem: Murein Biosynthesis